# Nitrogen metabolism - Bifidobacterium bifidum BGN4
KEGG pathway bbf00910
Organism: Bifidobacterium bifidum BGN4 (Prokaryotes > Bacteria > Actinomycetota > Bifidobacterium)
Genes are placed on KEGG's reference pathway by orthology. The organism may not use every step.
Class: Metabolism > Energy metabolism

The biological process of the nitrogen cycle is a complex interplay among many microorganisms catalyzing different reactions, where nitrogen is found in various oxidation states ranging from +5 in nitrate to -3 in ammonia. The core nitrogen cycle involves four reduction pathways and two oxidation pathways. Nitrogen fixation is the process of reducing atmospheric molecular nitrogen to ammonia, a biologically useful reduced form incorporated into amino acids and other vital compounds. The ability of fixing atmospheric nitrogen by the nitrogenase enzyme complex is present in restricted prokaryotes (diazotrophs). The other reduction pathways are assimilatory nitrate reduction and dissimilatory nitrate reduction both for conversion to ammonia, and denitrification. Denitrification is a respiration in which nitrate or nitrite is reduced as a terminal electron acceptor under low oxygen or anoxic conditions, producing gaseous nitrogen compounds (N2, NO and N2O) to the atmosphere. The two oxidation pathways are nitrification and anaerobic ammonium oxidation (anammox). Nitrification is the oxidation of ammonia (NH3) with oxygen into nitrite followed by the oxidation of nitrite into nitrate. The first step is performed by ammonia-oxidizing microorganisms (e.g., Nitrosomonas and Nitrosococcus) and the second step by nitrite-oxidizing microorganisms (e.g., Nitrobacter). Anammox is a biochemical process of oxidizing ammonium (NH4+) into dinitrogen gas (N2) using nitrite as an electron acceptor. It occurs in the anammoxosome, a membrane bound compartment inside the cytoplasm, of anammox bacteria (e.g., Planctomycetes).

Reactions
- Ammonia => L-Glutamine. ATP + L-Glutamate + Ammonia <=> ADP + Orthophosphate + L-Glutamine (R00253, EC 6.3.1.2). Catalysed by glutamine synthetase: glnA (BBB_0680), glnA (BBB_0512).
- L-Glutamate <=> Ammonia. L-Glutamate + NADP+ + H2O <=> 2-Oxoglutarate + Ammonia + NADPH + H+ (R00248, EC 1.4.1.13, 1.4.1.4). Catalysed by glutamate dehydrogenase (NADP+): gdh (BBB_0019); glutamate synthase (NADPH) large chain: gltB (BBB_0846); glutamate synthase (NADPH) small chain: gltD (BBB_0847).
- L-Glutamine => L-Glutamate. 2 L-Glutamate + NADP+ <=> L-Glutamine + 2-Oxoglutarate + NADPH + H+ (R00114, EC 1.4.1.13). Catalysed by glutamate synthase (NADPH) large chain: gltB; glutamate synthase (NADPH) small chain: gltD.
- CO2 => HCO3-. HCO3- + H+ <=> CO2 + H2O (R10092, EC 4.2.1.1). Catalysed by carbonic anhydrase: cynT (BBB_0034).

Compounds on the reference map, across all species
Oxygen; CO2; Ammonia; L-Glutamate; Formate; L-Glutamine; Nitrite; Carbamoyl phosphate; Hydroxylamine; Nitrate; HCO3-; Formamide; Nitric oxide; Nitrogen; Nitrile; Nitrous oxide; Cyanate; Carbamate; Hydrazine; Nitroalkane

Related pathways
- Arginine biosynthesis; Alanine, aspartate and glutamate metabolism; Glyoxylate and dicarboxylate metabolism; Methane metabolism; Other carbon fixation pathways
